One subsystem of NP_bin_27_pep (JianfengLiu1/Biohydrogen_GEMs_iMeta), a genome-scale metabolic model of an organism or community that the file does not name: 5 reactions and 2 genes.
The model file names no subsystems; reactions are grouped by the subsystem or pathway that their identifiers have in BiGG, VMH, KEGG or MetaCyc, so a group may be only a fragment of its pathway.

1. A6PAG
   ATP + D-Galactose => ADP + D-Galactose 6-phosphate + H+  (cytosol)

2. CD6P
   CTP + D-Fructose 6-phosphate => CDP + D-Fructose 1,6-bisphosphate + H+  (cytosol)
   Genes: NP_bin_27_GM000448

3. D Fructose 1 phosphate D glyceraldehyde 3 phosphate lyase, EC 4.1.2.13
   D-Fructose 1-phosphate <=> Dihydroxyacetone phosphate + D-Glyceraldehyde  (cytosol)
   Genes: NP_bin_27_GM000178

4. ID6P
   D-Fructose 6-phosphate + ITP => D-Fructose 1,6-bisphosphate + H+ + IDP  (cytosol)
   Genes: NP_bin_27_GM000448

5. UTP:D-fructose-6-phosphate 1-phosphotransferase EC:2.7.1.11
   D-Fructose 6-phosphate + UTP => D-Fructose 1,6-bisphosphate + H+ + UDP  (cytosol)
   Genes: NP_bin_27_GM000448

Subsystem: Fructose and mannose metabolism